Retinol metabolism in Lactiplantibacillus plantarum
Subsystem of Lactobacillus plantarum strain Nizo2802 (Tjmoutinho/Lactobacillus), a genome-scale metabolic model of Lactiplantibacillus plantarum. It holds 4 reactions and 6 genes.
The model file names no subsystems; reactions are grouped by the subsystem or pathway that their identifiers have in BiGG, VMH, KEGG or MetaCyc, so a group may be only a fragment of its pathway.

- Palmitoyl-CoA + Retinol <-> CoA + Retinol palmitate in the cytosol. Palmitoyl-CoA:retinol O-acyltransferase (EC 2.3.1.76), encoded by 1590_._214_._peg_._2148.
- Retinol + Acyl-CoA <-> CoA + H+ + Retinyl ester in the cytosol. Acyl-CoA:retinol O-acyltransferase (EC 2.3.1.76), encoded by 1590_._214_._peg_._2148.
- NAD + Retinol <-> NADH + H+ + Retinal in the cytosol. Retinol:NAD+ oxidoreductase (EC 1.1.1.1, 1.1.1.105), encoded by 1590_._214_._peg_._1107 or 1590_._214_._peg_._1801 or 1590_._214_._peg_._2814 or 1590_._214_._peg_._3040 or 1590_._214_._peg_._684.
- Palmitoyl-CoA + 11-cis-Retinol <-> CoA + 11-cis-Retinyl palmitate in the cytosol. Palmitoyl-CoA:retinol O-acyltransferase (EC 2.3.1.76), encoded by 1590_._214_._peg_._2148.